RNA polymerase - Bacillus amyloliquefaciens LFB112
KEGG pathway bamf03020
Organism: Bacillus amyloliquefaciens LFB112 (Prokaryotes > Bacteria > Bacilli > Bacillus)
The steps and any description are KEGG's general ones. This genome's genes are matched to them by orthology.
Class: Genetic Information Processing > Transcription

Genes
- U722_00670: DNA-directed RNA polymerase subunit beta [K03043; EC 2.7.7.6]
- U722_00675: DNA-directed RNA polymerase subunit beta' [K03046; EC 2.7.7.6]
- U722_00850: DNA-directed RNA polymerase subunit alpha [K03040; EC 2.7.7.6]
- U722_08240: DNA-directed RNA polymerase subunit omega [K03060; EC 2.7.7.6]
- U722_18420: DNA-directed RNA polymerase subunit delta [K03048]
